# Cardiolipin Biosynthesis CL(18:1(9Z)/20:5(5Z,8Z,11Z,14Z,17Z)/16:1(9Z)/18:1(9Z)) (SMP0215747)

Organism: Homo sapiens
Category: Metabolic

## Reactions among these elements
1. Dihydroxyacetone phosphate + NADH => Glycerol 3-phosphate + NAD; catalysed by Glycerol-3-phosphate dehydrogenase [NAD(+)], cytoplasmic (GPD1)
2. CDP-DG(18:1(9Z)/20:5(5Z,8Z,11Z,14Z,17Z)) + Glycerol 3-phosphate => PGP(18:1(9Z)/20:5(5Z,8Z,11Z,14Z,17Z)) + Cytidine monophosphate; catalysed by CDP-diacylglycerol--glycerol-3-phosphate 3-phosphatidyltransferase, mitochondrial
3. Oleoyl-CoA + Glycerol 3-phosphate => Coenzyme A + LysoPA(18:1(9Z)/0:0); catalysed by Glycerol-3-phosphate acyltransferase (GPAM), glycerol-3-phosphate acyltransferase
4. LysoPA(18:1(9Z)/0:0) + Eicosapentaenoyl-CoA => Coenzyme A + PA(18:1(9Z)/20:5(5Z,8Z,11Z,14Z,17Z)); catalysed by 1-Acyl-sn-glycerol-3-phosphate acyltransferase epsilon

## Proteins
Glycerol-3-phosphate dehydrogenase [NAD(+)], cytoplasmic (GPD1, P21695); 1-Acyl-sn-glycerol-3-phosphate acyltransferase epsilon (AGPAT5, Q9NUQ2); Phosphatidate cytidylyltransferase 2 (CDS2, O95674); CDP-diacylglycerol--glycerol-3-phosphate 3-phosphatidyltransferase, mitochondrial (PGS1, Q32NB8); Phosphatidylglycerophosphatase and protein-tyrosine phosphatase 1 (PTPMT1, Q8WUK0); Cardiolipin synthase (CRLS1, Q9UJA2); Glycerol-3-phosphate acyltransferase

## Genes in the diagram
GPAM

## Metabolites
CDP-DG(16:1(9Z)/18:1(9Z)); CDP-DG(18:1(9Z)/20:5(5Z,8Z,11Z,14Z,17Z)); Coenzyme A; Cytidine monophosphate; Cytidine triphosphate; Dihydroxyacetone phosphate; Eicosapentaenoyl-CoA; Glycerol 3-phosphate; Hydrogen Ion; LysoPA(18:1(9Z)/0:0); NAD; NADH; Oleoyl-CoA; PA(18:1(9Z)/20:5(5Z,8Z,11Z,14Z,17Z)); PG(16:0/16:0); PGP(18:1(9Z)/20:5(5Z,8Z,11Z,14Z,17Z)); Phosphate; Pyrophosphate; Water

## Description
Cardiolipin (CL) is an important component of the inner mitochondrial membrane where it constitutes about 20% of the total lipid composition. It is essential for the optimal function of numerous enzymes that are involved in mitochondrial energy metabolism (Wikipedia). Cardiolipin biosynthesis occurs mainly in the mitochondria, but there also exists an alternative synthesis route for CDP-diacylglycerol that takes place in the endoplasmic reticulum. This second route may supplement this pathway. All membrane-localized enzymes are coloured dark green in the image. First, dihydroxyacetone phosphate (or glycerone phosphate) from glycolysis is used by the cytosolic enzyme glycerol-3-phosphate dehydrogenase [NAD(+)] to synthesize sn-glycerol 3-phosphate. Second, the mitochondrial outer membrane enzyme glycerol-3-phosphate acyltransferase esterifies an acyl-group to the sn-1 position of sn-glycerol 3-phosphate to form 1-acyl-sn-glycerol 3-phosphate (lysophosphatidic acid or LPA). Third, the enzyme 1-acyl-sn-glycerol-3-phosphate acyltransferase converts LPA into phosphatidic acid (PA or 1,2-diacyl-sn-glycerol 3-phosphate) by esterifying an acyl-group to the sn-2 position of the glycerol backbone. PA is then transferred to the inner mitochondrial membrane to continue cardiolipin synthesis. Fourth, magnesium-dependent phosphatidate cytidylyltransferase catalyzes the conversion of PA into CDP-diacylglycerol. Fifth, CDP-diacylglycerol--glycerol-3-phosphate 3-phosphatidyltransferase synthesizes phosphatidylglycerophosphate (PGP). Sixth, phosphatidylglycerophosphatase and protein-tyrosine phosphatase dephosphorylates PGP to form phosphatidylglycerol (PG). Last, cardiolipin synthase catalyzes the synthesis of cardiolipin by transferring a phosphatidyl group from a second CDP-diacylglycerol to PG. It requires a divalent metal cation cofactor.

## References
PMID 16678169, PMID 21173190, PMID 22409430, PMID 18238778, PMID 16460752, PMID 24549054, PMID 7772607, PMID 14702039, PMID 17974005